Exchange and demand reactions in Faecalibacterium prausnitzii M21/2
Subsystem of 411485.10 (emmamglass/ProbioticsAndWomensHealth), a genome-scale metabolic model of Faecalibacterium prausnitzii M21/2. It holds 54 reactions.

Boundary reactions, extracellular, both ways: Tetrathionate; Phosphate; Ca2+; L-Methionine; L-Histidine; Nicotinamide; Choline; L-Tyrosine; K+; Riboflavin; Mn2+; Pyridoxol; L-Valine; Folate; Deoxycytidine; Co2+; Cl-; L-Tryptophan; Orotate; Mg; L-Glutamate; Fe2+; Thiamin; L-Leucine; Adenosine; Citrate; BIOT; Oxaloacetate; Citrulline; L-Cysteine; L-Alanine; D-Fructose; L-Proline; L-Phenylalanine; Na+; PAN; H+; Sulfite; H2O; D-glucose-6-phosphate; methymenaquinol 7; L-Arginine; L-Asparagine; L-Aspartate; L-Glutamine; Glycine; L-Isoleucine; L-Lysine; L-Serine; L-Threonine; D-Glucose; Lignoceroyl-CoA; Arachidonate.
Boundary reactions, cytosol, leaves the system: Biomass.